One subsystem of RA2 (SystemsBioinformatics/pub-data), a genome-scale metabolic model of Pseudomonas putida KT2440: 25 reactions and 57 genes.

reaction | equation | compartment | EC | gene rule | PMID
4-hydroxy-4-methyl-2-oxoglutarate pyruvate-lyase (pyruvate-forming) | Parapyruvate <-> 2 Pyruvate | system | 4.1.3.17 | PP_2514 | -
4-carboxy-4-hydroxy-2-oxoadipate oxaloacetate-lyase (pyruvate-forming) | 4-Carboxy-4-hydroxy-2-oxoadipate <-> Pyruvate + Oxaloacetate | system | 4.1.3.17 | PP_2514 | -
4-hydroxybenzoate,NADPH:oxygen oxidoreductase (3-hydroxylating) | NADPH + Oxygen + H+ + 4-Hydroxybenzoate <-> H2O + NADP+ + 3,4-Dihydroxybenzoate | system | 1.14.13.2, 1.14.13.33 | PP_3537 | -
Protocatechuate:oxygen 3,4-oxidoreductase (decyclizing) | Oxygen + 3,4-Dihydroxybenzoate <-> 3-Carboxy-cis,cis-muconate | system | 1.13.11.3 | PP_4655 or PP_4656 | -
2-Carboxy-2,5-dihydro-5-oxofuran-2-acetate lyase (decyclizing) | 2-Carboxy-2,5-dihydro-5-oxofuran-2-acetate <-> 3-Carboxy-cis,cis-muconate | system | 5.5.1.2 | PP_1379 | -
benzoate:CoA ligase (AMP-forming) | ATP + CoA + Benzoate <-> Diphosphate + AMP + Benzoyl-CoA | system | 6.2.1.25 | PP_4243 | -
benzoyl-CoA:acceptor oxidoreductase | Reduced ferredoxin + 4-Hydroxybenzoyl-CoA <-> H2O + Oxidized ferredoxin + Benzoyl-CoA | system | 1.3.7.9 | PP_3622 or PP_2478 | -
(S)-3-Hydroxybutanoyl-CoA:NADP+ oxidoreductase | NADP+ + (S)-3-Hydroxybutanoyl-CoA <-> NADPH + H+ + Acetoacetyl-CoA | system | 1.1.1.157 | PP_3282 or PP_3755 | -
2-hydroxymuconate semialdehyde:NAD+ 6-oxidoreductase | H2O + NAD+ + 2-Hydroxymuconate semialdehyde <-> NADH + H+ + 2-Hydroxymuconate | system | 1.2.1.85 | PP_2487 or PP_3646 or PP_1948 or PP_5372 | -
4-Carboxymuconolactone carboxy-lyase | 2-Carboxy-2,5-dihydro-5-oxofuran-2-acetate <-> CO2 + 2-Oxo-2,3-dihydrofuran-5-acetate | system | 4.1.1.44 | PP_1380 or PP_1381 | -
4-carboxymethylbut-3-en-4-olide enol-lactonohydrolase | H2O + 2-Oxo-2,3-dihydrofuran-5-acetate <-> 3-Oxoadipate | system | 3.1.1.24 | PP_1380 or PP_3645 or PP_4540 or PP_1381 | -
Succinyl-CoA:3-oxoadipate CoA-transferase | Succinyl-CoA + 3-Oxoadipate <-> Succinate + 3-Oxoadipyl-CoA | system | 2.8.3.6 | PP_3951 or PP_3952 | -
2-hydroxy-4-oxobutane-1,2,4-tricarboxylate 2,3-hydro-lyase | 4-Carboxy-4-hydroxy-2-oxoadipate <-> H2O + (1E)-4-Oxobut-1-ene-1,2,4-tricarboxylate | system | 4.2.1.83 | PP_2515 | -
4-oxalomesaconate keto---enol-isomerase | (1E)-4-Oxobut-1-ene-1,2,4-tricarboxylate <-> (1E,3E)-4-Hydroxybuta-1,3-diene-1,2,4-tricarboxylate | system | 5.3.2.8 | PP_2513 or PP_2055 | -
3-hydroxypimeloyl-CoA:NAD+ oxidoreductase | NAD+ + 3-Hydroxypimeloyl-CoA <-> NADH + H+ + 3-Oxopimeloyl-CoA | system | 1.1.1.35, 1.1.1.259 | PP_2047 or PP_2136 | -
dicarboxylate 3oxoacyl-coa thiolase (c7:0) | CoA + 3-Oxopimeloyl-CoA <-> Acetyl-CoA + Glutaryl-CoA | system | 2.3.1.16 | PP_3754 or PP_2137 or PP_2051 or PP_0582 or PP_3355 | -
glutaryl-CoA:(acceptor) 2,3-oxidoreductase (non-decarboxylating) | Acceptor + Glutaryl-CoA <-> Reduced acceptor + Glutaconyl-1-CoA | system | 1.3.99.32 | PP_2216 | -
rxn03879 | H2O + Cyclohex-1-ene-1-carboxyl-CoA <-> 2-Hydroxycyclohexane-1-carboxyl-CoA | system | 4.2.1.- | PP_2217 | -
rxn03864 | NAD+ + 2-Hydroxycyclohexane-1-carboxyl-CoA <-> NADH + H+ + 2-Ketocyclohexane-1-carboxyl-CoA | system | 1.1.1.- | PP_1914 or PP_2783 or PP_1946 or PP_1953 or PP_1852 or PP_3926 or PP_3073 or PP_2784 or PP_1817 or PP_3547 or PP_2002 or PP_1951 | -
rxn03896 | ATP + CoA + Cyclohexane-1-carboxylate <-> Diphosphate + AMP + Cyclohexane-1-carboxyl-CoA | system | 6.2.1.- | PP_2038 or PP_4550 or PP_3458 or PP_3553 or PP_2795 or PP_4063 | -
benzoate 1,2-dioxygenase | NADH + Oxygen + H+ + Benzoate <-> NAD+ + (1R,6S)-1,6-Dihydroxycyclohexa-2,4-diene-1-carboxylate | system | 1.14.12.10 | PP_3164 or PP_3163 or PP_3161 or PP_3162 | -
(1R,6S)-1,6-dihydroxycyclohexa-2,4-diene-1-carboxylate:NAD+ oxidoreductase (decarboxylating) | NAD+ + (1R,6S)-1,6-Dihydroxycyclohexa-2,4-diene-1-carboxylate <-> NADH + CO2 + H+ + Catechol | system | 1.3.1.25 | PP_3164 | -
Catechol:oxygen 1,2-oxidoreductase(decyclizing) | Oxygen + Catechol <-> cis,cis-Muconate | system | 1.13.11.1 | PP_3166 or PP_3713 | -
2,5-Dihydro-5-oxofuran-2-acetate lyase (decyclizing) | cis,cis-Muconate <-> (S)-5-Oxo-2,5-dihydrofuran-2-acetate | system | 5.5.1.1 | PP_3715 | -
rxn03898 | NADPH + Oxygen + H+ + Benzoate <-> NADP+ + (1R,6S)-1,6-Dihydroxycyclohexa-2,4-diene-1-carboxylate | system | 1.14.12.10 | PP_3164 or PP_3163 or PP_3161 or PP_3162 | -

Genes: PP_2514, PP_3164, PP_3166, PP_3713, PP_3537, PP_4243, PP_4655, PP_4656, PP_3282, PP_3755, PP_2487, PP_3646, PP_1948, PP_5372, PP_3951, PP_3952, PP_1380, PP_3645, PP_4540, PP_1381, PP_1379, PP_2515, PP_2047, PP_2136, PP_3622, PP_2478, PP_2216, PP_1914, PP_2783, PP_1946, PP_1953, PP_1852, PP_3926, PP_3073, PP_2784, PP_1817, PP_3547, PP_2002, PP_1951, PP_3754, PP_2137, PP_2051, PP_0582, PP_3355, PP_2217, PP_2038, PP_4550, PP_3458, PP_3553, PP_2795, PP_4063, PP_3163, PP_3161, PP_3162, PP_3715, PP_2513, PP_2055

Subsystem: Benzoate degradation